EMBL GEMs Corynebacterium jeikeium FDAARGOS 328: genome-scale metabolic model of Corynebacterium jeikeium FDAARGOS 328
Built automatically with CarveMe from the RefSeq genome (Machado et al. 2018, PMID 30192979).

The model has 1115 reactions, 824 metabolites and 555 genes. Metabolites by compartment: cytosol 600, extracellular space 115, periplasm 109.
The model file names no subsystems; reactions are grouped by the subsystem or pathway that their identifiers have in BiGG, VMH, KEGG or MetaCyc, so a group may be only a fragment of its pathway.

Subsystems (reactions, genes):
- Exchange and demand reactions: 115, 0
- Cofactor and Prosthetic Group Biosynthesis: 103, 90
- Transport, Inner Membrane: 95, 28
- Nucleotide Salvage Pathway: 62, 38
- Transport: 60, 45
- Glycerophospholipid metabolism: 59, 11
- Cell Envelope Biosynthesis: 50, 32
- Membrane Lipid Metabolism: 45, 10
- Alternate Carbon Metabolism: 44, 34
- Transport, extracellular: 35, 22
- Inorganic Ion Transport and Metabolism: 32, 13
- Transport, Outer Membrane Porin: 31, 0
- Purine and Pyrimidine Biosynthesis: 21, 21
- Glycolysis / Gluconeogenesis: 21, 26
- Tyrosine, Tryptophan, and Phenylalanine Metabolism: 19, 17
- Reactions with no subsystem: 19, 10
- Oxidative Phosphorylation: 18, 25
- Arginine and proline metabolism: 17, 14
- Valine, leucine, and isoleucine metabolism: 14, 12
- Cysteine Metabolism: 12, 12
- Methionine Metabolism: 12, 12
- Threonine and Lysine Metabolism: 12, 14
- Citric Acid Cycle: 11, 9
- Folate Metabolism: 11, 8
- Histidine metabolism: 10, 12
- Fatty Acid Metabolism: 9, 6
- Pentose phosphate pathway: 9, 8
- Redox Metabolism: 8, 8
- Anaplerotic Reactions: 8, 8
- 4 hydroxyphenylacetate catabolism: 7, 2
- Pyruvate metabolism: 7, 7
- Alanine and Aspartate Metabolism: 7, 8
- Glycine and Serine Metabolism: 7, 7
- Transport, Outer Membrane: 6, 0
- Sterol Biosynthesis: 6, 3
- Aromatic Compounds Degradation, B Ketoadipate pathway: 5, 2
- Sulfur metabolism: 5, 3
- Lipids: 4, 1
- Polyprenyl Metabolism: 4, 1
- Fatty acid activation: 4, 6
- Nitrogen metabolism: 4, 3
- Fatty Acid Degradation: 3, 6
- TCA cycle: 3, 3
- Methylglyoxal Metabolism: 3, 6
- Galactose metabolism: 3, 1
- Glutamate metabolism: 3, 4
- Vitamins and Cofactor Biosynthesis: 2, 2
- Butanoate metabolism: 2, 2
- Nucleotide Metabolism: 2, 2
- Glycine, serine and threonine metabolism: 2, 2
- Purine metabolism: 2, 1
- Glycerolipid metabolism: 2, 2
- Riboflavin metabolism: 2, 2
- Central Metabolism: 2, 5
- Glyoxylate and dicarboxylate metabolism: 2, 2
- Channel-type facilitator: 2, 4
- Sugar Metabolism: 2, 2
- Biomass and maintenance functions: 2, 3
- Amino Acid Metabolism: 2, 4
- Gluconeogenesis: 2, 1
- Respiration: 2, 1
- Cofactor Metabolism: 2, 2
- Urea cycle and metabolism of amino groups: 1, 1
- Aminosugars metabolism: 1, 1
- Carbohydrate Metabolism: 1, 1
- Propanoate metabolism: 1, 1
- Pyruvate Met: 1, 0
- Thiamine metabolism: 1, 1
- IMP Biosynthesis: 1, 3
- Murein Recycling: 1, 1
- Ubiquinone Biosynthesis: 1, 1
- Starch metabolism: 1, 1
- ARG transport: 1, 0
- Alternate Carbon and Nitrogen source, Amines and Polyamines Metabolism: 1, 1
- Other Amino Acid Metabolism: 1, 1
- Pyrimidine metabolism: 1, 1
- Folate biosynthesis: 1, 0
- UTP/CTP de novo Synthesis: 1, 1
- Glycogen Metabolism: 1, 1
- Calvin cycle/Pentose phosphate pathway: 1, 0
- Glutathione metabolism: 1, 1
- Putative Transporters: 1, 1
- Tyrosine metabolism: 1, 2
- Glycine, serine, alanine, and threonine metabolism: 1, 1
- Energy Metabolism: 1, 0
- Citrate cycle (TCA cycle): 1, 1
- Respiratory chain: 1, 0
- Fructose and mannose metabolism: 1, 1
- Inositol phosphate metabolism: 1, 1
- 1 2 Propanediol Catabolism: 1, 0
- Starch and sucrose metabolism: 1, 1
- Nicotinate and nicotinamide metabolism: 1, 1
- Nitrite metabolism: 1, 1
- Photorespiration/Glyoxylate Degredation: 1, 0
- Aromatic Acid Breakdown: 1, 0
- Carbohydrates and related molecules: 1, 0
- CoA Biosynthesis: 1, 1
- Nucleotides: 1, 2
- Oxidoreduction of electron transfer metabolites: 1, 1
- FUM transport: 1, 1
- Cofactor and Prosthetic Group Metabolism: 1, 4
- Tryptophan metabolism: 1, 2

Biomass reaction Biomass reaction: 0.000215957 10-Formyltetrahydrofolate + 0.497466 L-Alanine + 0.000215957 S-Adenosyl-L-methionine + 0.286451 L-Arginine + 0.233442 L-Asparagine + 0.233442 L-Aspartate + 52.4155 ATP + 0.00504062 Calcium + 0.00504062 Chloride + 0.000557809 Coenzyme A + 9.68419e-05 Co2+ + 0.129292 CTP + 0.000686609 Cu2+ + 0.0886878 L-Cysteine + 0.0253397 DATP + 0.0261638 DCTP + 0.0261638 DGTP + 0.0253397 DTTP + 0.000215957 Flavin adenine dinucleotide oxidized + 0.00650293 Fe2+ + 0.00756142 Fe3+ + 0.254849 L-Glutamine + 0.254849 L-Glutamate + 0.59329 Glycine + 0.208303 GTP + 47.0666 H2O + 0.0917461 L-Histidine + 0.281354 L-Isoleucine + 0.189029 Potassium + 0.436303 L-Leucine + 0.332324 L-Lysine + 0.148832 L-Methionine + 0.00840103 Magnesium + 0.000215957 5,10-Methylenetetrahydrofolate + 0.000669178 Mn2+ + 9.68419e-05 Menaquinol 8 + 0.00177318 Nicotinamide adenine dinucleotide + 0.000432883 Nicotinamide adenine dinucleotide phosphate + 0.179414 L-Phenylalanine + 0.214074 L-Proline + 0.000215957 Pyridoxal 5'-phosphate + 0.000215957 Riboflavin + 0.208977 L-Serine + 0.004201 Sulfate + 0.000215957 5,6,7,8-Tetrahydrofolate + 0.000215957 Thiamine diphosphate + 0.245675 L-Threonine + 0.0550478 L-Tryptophan + 0.133541 L-Tyrosine + 0.0968419 Undecaprenyl-diphospho-N-acetylmuramoyl-(N-acetylglucosamine)-L-ala-D-glu-meso-2,6-diaminopimeloyl-D-ala-D-ala + 0.139553 UTP + 0.409798 L-Valine + 0.000330231 Zinc => 52.2462 ADP + 52.2462 H+ + 52.242 Phosphate + 0.749462 Diphosphate